Membrane Lipid Metabolism in an organism or community that the file does not name
Subsystem of iECW_1372 (Elkiscoming/network-science), a genome-scale metabolic model of an organism or community that the file does not name. It holds 52 reactions and 15 genes.

1. Acyl-CoA dehydrogenase (butanoyl-CoA) (ACOAD1f), EC 1.3.3.6, 1.3.8.1, 1.3.8.7
   Butanoyl-CoA + Flavin adenine dinucleotide oxidized <=> Crotonoyl-CoA + Flavin adenine dinucleotide reduced  (cytosol)
   Genes: fadE [ECW_m0241]

2. 3-hydroxyacyl-CoA dehydratase (3-hydroxybutanoyl-CoA) (ECOAH1), EC 4.2.1.150, 4.2.1.17, 4.2.1.55
   (S)-3-Hydroxybutanoyl-CoA <=> Crotonoyl-CoA + H2O  (cytosol)
   Genes: fadB [ECW_m4146] or fadJ [ECW_m2529]

3. Acyl-CoA dehydrogenase (hexanoyl-CoA) (ACOAD2f), EC 1.3.99.3
   Flavin adenine dinucleotide oxidized + Hexanoyl-CoA (n-C6:0CoA) <=> Flavin adenine dinucleotide reduced + Trans-Hex-2-enoyl-CoA  (cytosol)
   Genes: fadE [ECW_m0241]

4. 3-hydroxyacyl-CoA dehydratase (3-hydroxyhexanoyl-CoA) (ECOAH2), EC 4.2.1.17, 4.2.1.74
   (S)-3-Hydroxyhexanoyl-CoA <=> H2O + Trans-Hex-2-enoyl-CoA  (cytosol)
   Genes: fadB [ECW_m4146] or fadJ [ECW_m2529]

5. Acyl-CoA dehydrogenase (octanoyl-CoA) (ACOAD3f), EC 1.3.3.6, 1.3.8.7, 1.3.8.8
   Octanoyl-CoA (n-C8:0CoA) + Flavin adenine dinucleotide oxidized <=> Trans-Oct-2-enoyl-CoA + Flavin adenine dinucleotide reduced  (cytosol)
   Genes: fadE [ECW_m0241]

6. 3-hydroxyacyl-CoA dehydratase (3-hydroxyoctanoyl-CoA) (ECOAH3), EC 4.2.1.17, 4.2.1.74
   (S)-3-Hydroxyoctanoyl-CoA <=> Trans-Oct-2-enoyl-CoA + H2O  (cytosol)
   Genes: fadB [ECW_m4146] or fadJ [ECW_m2529]

7. Acyl-CoA dehydrogenase (decanoyl-CoA) (ACOAD4f), EC 1.3.99.3
   Decanoyl-CoA (n-C10:0CoA) + Flavin adenine dinucleotide oxidized <=> Flavin adenine dinucleotide reduced + Trans-Dec-2-enoyl-CoA  (cytosol)
   Genes: fadE [ECW_m0241]

8. 3-hydroxyacyl-CoA dehydratase (3-hydroxydecanoyl-CoA) (ECOAH4), EC 4.2.1.17, 4.2.1.74
   (S)-3-Hydroxydecanoyl-CoA <=> Trans-Dec-2-enoyl-CoA + H2O  (cytosol)
   Genes: fadB [ECW_m4146] or fadJ [ECW_m2529]

9. Acyl-CoA dehydrogenase (dodecanoyl-CoA) (ACOAD5f), EC 1.3.3.6, 1.3.8.7, 1.3.8.8
   Dodecanoyl-CoA (n-C12:0CoA) + Flavin adenine dinucleotide oxidized <=> Flavin adenine dinucleotide reduced + Trans-Dodec-2-enoyl-CoA  (cytosol)
   Genes: fadE [ECW_m0241]

10. 3-hydroxyacyl-CoA dehydratase (3-hydroxydodecanoyl-CoA) (ECOAH5), EC 4.2.1.17, 4.2.1.74
   (S)-3-Hydroxydodecanoyl-CoA <=> H2O + Trans-Dodec-2-enoyl-CoA  (cytosol)
   Genes: fadB [ECW_m4146] or fadJ [ECW_m2529]

11. Acyl-CoA dehydrogenase (tetradecanoyl-CoA) (ACOAD6f), EC 1.3.3.6, 1.3.8.7, 1.3.8.8
   Tetradecanoyl-CoA (n-C14:0CoA) + Flavin adenine dinucleotide oxidized <=> Flavin adenine dinucleotide reduced + Trans-Tetradec-2-enoyl-CoA  (cytosol)
   Genes: fadE [ECW_m0241]

12. 3-cis-2-trans-enoyl-CoA isomerase (CTECOAI6_copy1), EC 5.3.3.8
   Tetradecenoyl-CoA (n-C14:1CoA) <=> Trans-Tetradec-2-enoyl-CoA  (cytosol)
   Genes: fadB [ECW_m4146]

13. 3-hydroxyacyl-CoA dehydratase (3-hydroxytetradecanoyl-CoA) (ECOAH6), EC 4.2.1.17, 4.2.1.74
   (S)-3-Hydroxytetradecanoyl-CoA <=> H2O + Trans-Tetradec-2-enoyl-CoA  (cytosol)
   Genes: fadB [ECW_m4146] or fadJ [ECW_m2529]

14. Acyl-CoA dehydrogenase (octadecanoyl-CoA) (ACOAD8f)
   Stearoyl-CoA (n-C18:0CoA) + Flavin adenine dinucleotide oxidized <=> Trans-Octadec-2-enoyl-CoA + Flavin adenine dinucleotide reduced  (cytosol)
   Genes: fadE [ECW_m0241]

15. 3-cis-2-trans-enoyl-CoA isomerase (CTECOAI8_copy1), EC 5.3.3.8
   Octadecenoyl-CoA (n-C18:1CoA) <=> Trans-Octadec-2-enoyl-CoA  (cytosol)
   Genes: fadB [ECW_m4146]

16. 3-hydroxyacyl-CoA dehydratase (3-hydroxyoctadecanoyl-CoA) (ECOAH8), EC 4.2.1.134, 4.2.1.17
   (S)-3-Hydroxyoctadecanoyl-CoA <=> Trans-Octadec-2-enoyl-CoA + H2O  (cytosol)
   Genes: fadB [ECW_m4146] or fadJ [ECW_m2529]

17. 3-cis-2-trans-enoyl-CoA isomerase (CTECOAI7_copy1), EC 5.3.3.8
   Hexadecenoyl-CoA (n-C16:1CoA) <=> Trans-Hexadec-2-enoyl-CoA  (cytosol)
   Genes: fadB [ECW_m4146]

18. Acyl-CoA dehydrogenase (hexadecanoyl-CoA) (ACOAD7f), EC 1.3.3.6, 1.3.8.7, 1.3.8.8
   Palmitoyl-CoA (n-C16:0CoA) + Flavin adenine dinucleotide oxidized <=> Flavin adenine dinucleotide reduced + Trans-Hexadec-2-enoyl-CoA  (cytosol)
   Genes: fadE [ECW_m0241]

19. 3-hydroxyacyl-CoA dehydratase (3-hydroxyhexadecanoyl-CoA) (ECOAH7), EC 4.2.1.17, 4.2.1.74
   (S)-3-Hydroxyhexadecanoyl-CoA <=> H2O + Trans-Hexadec-2-enoyl-CoA  (cytosol)
   Genes: fadB [ECW_m4146] or fadJ [ECW_m2529]

20. 3-cis-2-trans-enoyl-CoA isomerase (CTECOAI8_copy2), EC 5.3.3.8
   Octadecenoyl-CoA (n-C18:1CoA) => Trans-Octadec-2-enoyl-CoA  (cytosol)
   Genes: tar [ECW_m2062]

21. 3-cis-2-trans-enoyl-CoA isomerase (CTECOAI7_copy2), EC 5.3.3.8
   Hexadecenoyl-CoA (n-C16:1CoA) => Trans-Hexadec-2-enoyl-CoA  (cytosol)
   Genes: tar [ECW_m2062]

22. 3-cis-2-trans-enoyl-CoA isomerase (CTECOAI6_copy2), EC 5.3.3.8
   Tetradecenoyl-CoA (n-C14:1CoA) => Trans-Tetradec-2-enoyl-CoA  (cytosol)
   Genes: tar [ECW_m2062]

23. Acetyl-CoA C-acetyltransferase (ACACT1r), EC 2.3.1.9
   2 Acetyl-CoA <=> Acetoacetyl-CoA + Coenzyme A  (cytosol)
   Genes: fadI [ECW_m2530] or fadA [ECW_m4145]

24. 3-hydroxyacyl-CoA dehydrogenase (acetoacetyl-CoA) (HACD1), EC 1.1.1.35
   Acetoacetyl-CoA + Nicotinamide adenine dinucleotide - reduced + H+ <=> (S)-3-Hydroxybutanoyl-CoA + Nicotinamide adenine dinucleotide  (cytosol)
   Genes: fadB [ECW_m4146] or fadJ [ECW_m2529]

25. 3-hydroxyacyl-CoA dehydrogenase (acetoacetyl-CoA) (HACD1i), EC 1.1.1.35
   (S)-3-Hydroxybutanoyl-CoA + Nicotinamide adenine dinucleotide => Acetoacetyl-CoA + Nicotinamide adenine dinucleotide - reduced + H+  (cytosol)
   Genes: tar [ECW_m2062] or fadJ [ECW_m2529]

26. Acetyl-CoA C-acyltransferase (butanoyl-CoA) (r) (ACACT2r), EC 2.3.1.16, 2.3.1.9
   Butanoyl-CoA + Acetyl-CoA <=> Coenzyme A + 3-Oxohexanoyl-CoA  (cytosol)
   Genes: fadI [ECW_m2530] or fadA [ECW_m4145]

27. 3-hydroxyacyl-CoA dehydrogenase (3-oxohexanoyl-CoA) (HACD2), EC 1.1.1.211, 1.1.1.35
   Nicotinamide adenine dinucleotide - reduced + H+ + 3-Oxohexanoyl-CoA <=> (S)-3-Hydroxyhexanoyl-CoA + Nicotinamide adenine dinucleotide  (cytosol)
   Genes: fadB [ECW_m4146] or fadJ [ECW_m2529]

28. 3-hydroxyacyl-CoA dehydrogenase (3-oxohexanoyl-CoA) (HACD2i), EC 1.1.1.211, 1.1.1.35
   (S)-3-Hydroxyhexanoyl-CoA + Nicotinamide adenine dinucleotide => Nicotinamide adenine dinucleotide - reduced + H+ + 3-Oxohexanoyl-CoA  (cytosol)
   Genes: tar [ECW_m2062] or fadJ [ECW_m2529]

29. Acetyl-CoA C-acyltransferase (hexanoyl-CoA) (r) (ACACT3r), EC 2.3.1.9
   Acetyl-CoA + Hexanoyl-CoA (n-C6:0CoA) <=> Coenzyme A + 3-Oxooctanoyl-CoA  (cytosol)
   Genes: fadI [ECW_m2530] or fadA [ECW_m4145]

30. 3-hydroxyacyl-CoA dehydrogenase (3-oxooctanoyl-CoA) (HACD3), EC 1.1.1.211, 1.1.1.35
   Nicotinamide adenine dinucleotide - reduced + H+ + 3-Oxooctanoyl-CoA <=> Nicotinamide adenine dinucleotide + (S)-3-Hydroxyoctanoyl-CoA  (cytosol)
   Genes: fadB [ECW_m4146] or fadJ [ECW_m2529]

31. 3-hydroxyacyl-CoA dehydrogenase (3-oxooctanoyl-CoA) (HACD3i), EC 1.1.1.211, 1.1.1.35
   Nicotinamide adenine dinucleotide + (S)-3-Hydroxyoctanoyl-CoA => Nicotinamide adenine dinucleotide - reduced + 3-Oxooctanoyl-CoA + H+  (cytosol)
   Genes: fadJ [ECW_m2529] or tar [ECW_m2062]

32. Acetyl-CoA C-acyltransferase (octanoyl-CoA) (r) (ACACT4r), EC 2.3.1.16, 2.3.1.9
   Octanoyl-CoA (n-C8:0CoA) + Acetyl-CoA <=> Coenzyme A + 3-Oxodecanoyl-CoA  (cytosol)
   Genes: fadI [ECW_m2530] or fadA [ECW_m4145]

33. 3-hydroxyacyl-CoA dehydrogenase (3-oxodecanoyl-CoA) (HACD4), EC 1.1.1.211, 1.1.1.35
   3-Oxodecanoyl-CoA + Nicotinamide adenine dinucleotide - reduced + H+ <=> (S)-3-Hydroxydecanoyl-CoA + Nicotinamide adenine dinucleotide  (cytosol)
   Genes: fadB [ECW_m4146] or fadJ [ECW_m2529]

34. 3-hydroxyacyl-CoA dehydrogenase (3-oxodecanoyl-CoA) (HACD4i), EC 1.1.1.211, 1.1.1.35
   (S)-3-Hydroxydecanoyl-CoA + Nicotinamide adenine dinucleotide => 3-Oxodecanoyl-CoA + Nicotinamide adenine dinucleotide - reduced + H+  (cytosol)
   Genes: tar [ECW_m2062] or fadJ [ECW_m2529]

35. Acetyl-CoA C-acyltransferase (decanoyl-CoA) (r) (ACACT5r), EC 2.3.1.9
   Decanoyl-CoA (n-C10:0CoA) + Acetyl-CoA <=> 3-Oxododecanoyl-CoA + Coenzyme A  (cytosol)
   Genes: fadI [ECW_m2530] or fadA [ECW_m4145]

36. 3-hydroxyacyl-CoA dehydrogenase (3-oxododecanoyl-CoA) (HACD5), EC 1.1.1.211, 1.1.1.35
   3-Oxododecanoyl-CoA + Nicotinamide adenine dinucleotide - reduced + H+ <=> Nicotinamide adenine dinucleotide + (S)-3-Hydroxydodecanoyl-CoA  (cytosol)
   Genes: fadB [ECW_m4146] or fadJ [ECW_m2529]

37. 3-hydroxyacyl-CoA dehydrogenase (3-oxododecanoyl-CoA) (HACD5i), EC 1.1.1.211, 1.1.1.35
   Nicotinamide adenine dinucleotide + (S)-3-Hydroxydodecanoyl-CoA => 3-Oxododecanoyl-CoA + Nicotinamide adenine dinucleotide - reduced + H+  (cytosol)
   Genes: tar [ECW_m2062] or fadJ [ECW_m2529]

38. Acetyl-CoA C-acyltransferase (dodecanoyl-CoA) (r) (ACACT6r), EC 2.3.1.16, 2.3.1.9
   Dodecanoyl-CoA (n-C12:0CoA) + Acetyl-CoA <=> 3-Oxotetradecanoyl-CoA + Coenzyme A  (cytosol)
   Genes: fadI [ECW_m2530] or fadA [ECW_m4145]

39. 3-hydroxyacyl-CoA dehydrogenase (3-oxotetradecanoyl-CoA) (HACD6), EC 1.1.1.211, 1.1.1.35
   3-Oxotetradecanoyl-CoA + H+ + Nicotinamide adenine dinucleotide - reduced <=> Nicotinamide adenine dinucleotide + (S)-3-Hydroxytetradecanoyl-CoA  (cytosol)
   Genes: fadB [ECW_m4146] or fadJ [ECW_m2529]

40. 3-hydroxyacyl-CoA dehydrogenase (3-oxotetradecanoyl-CoA) (HACD6i), EC 1.1.1.211, 1.1.1.35
   (S)-3-Hydroxytetradecanoyl-CoA + Nicotinamide adenine dinucleotide => 3-Oxotetradecanoyl-CoA + Nicotinamide adenine dinucleotide - reduced + H+  (cytosol)
   Genes: tar [ECW_m2062] or fadJ [ECW_m2529]

41. Acetyl-CoA C-acyltransferase (tetradecanoyl-CoA) (r) (ACACT7r), EC 2.3.1.155, 2.3.1.16, 2.3.1.9
   Tetradecanoyl-CoA (n-C14:0CoA) + Acetyl-CoA <=> Coenzyme A + 3-Oxohexadecanoyl-CoA  (cytosol)
   Genes: fadI [ECW_m2530] or fadA [ECW_m4145]

42. 3-hydroxyacyl-CoA dehydrogenase (3-oxohexadecanoyl-CoA) (HACD7), EC 1.1.1.211, 1.1.1.35
   Nicotinamide adenine dinucleotide - reduced + H+ + 3-Oxohexadecanoyl-CoA <=> Nicotinamide adenine dinucleotide + (S)-3-Hydroxyhexadecanoyl-CoA  (cytosol)
   Genes: fadB [ECW_m4146] or fadJ [ECW_m2529]

43. 3-hydroxyacyl-CoA dehydrogenase (3-oxohexadecanoyl-CoA) (HACD7i), EC 1.1.1.211, 1.1.1.35
   Nicotinamide adenine dinucleotide + (S)-3-Hydroxyhexadecanoyl-CoA => Nicotinamide adenine dinucleotide - reduced + H+ + 3-Oxohexadecanoyl-CoA  (cytosol)
   Genes: tar [ECW_m2062] or fadJ [ECW_m2529]

44. Acetyl-CoA acyltransferase (hexadecanoyl-CoA), (r) (ACACT8r)
   3-Oxooctadecanoyl-CoA + Coenzyme A <=> Palmitoyl-CoA (n-C16:0CoA) + Acetyl-CoA  (cytosol)
   Genes: fadI [ECW_m2530] or fadA [ECW_m4145]

45. Acetyl-CoA carboxylase (ACCOAC), EC 6.4.1.2
   Acetyl-CoA + ATP + Bicarbonate => Malonyl-CoA + H+ + ADP + Phosphate  (cytosol)
   Genes: accA [ECW_m0181] and accD [ECW_m2505] and accB [ECW_m3521] and accC [ECW_m3522]

46. Malonyl-CoA-ACP transacylase (MCOATA), EC 2.3.1.-, 2.3.1.0, 2.3.1.39
   Malonyl-CoA + Acyl carrier protein <=> Malonyl-[acyl-carrier protein] + Coenzyme A  (cytosol)
   Genes: acpP [ECW_m1202] and fabD [ECW_m1200]

47. Beta-ketoacyl-ACP synthase (KAS14), EC 2.3.1.-, 2.3.1.179, 2.3.1.180
   Acetyl-ACP + Malonyl-[acyl-carrier protein] + H+ => Acyl carrier protein + Acetoacetyl-ACP + CO2  (cytosol)
   Genes: fabB [ECW_m2512] or fabF [ECW_m1203]

48. Acetyl-CoA ACP transacylase (ACOATA), EC 2.3.1.-, 2.3.1.179, 2.3.1.180
   Acyl carrier protein + Acetyl-CoA <=> Acetyl-ACP + Coenzyme A  (cytosol)
   Genes: acpP [ECW_m1202] and fabH [ECW_m1199]

49. Beta-ketoacyl-ACP synthase (2) (KAS15), EC 2.3.1.180
   Malonyl-[acyl-carrier protein] + H+ + Acetyl-CoA => Coenzyme A + Acetoacetyl-ACP + CO2  (cytosol)
   Genes: fabH [ECW_m1199]

50. Malonyl-ACP decarboxylase (MACPD), EC 2.3.1, 4.1.1.87
   Malonyl-[acyl-carrier protein] + H+ => Acetyl-ACP + CO2  (cytosol)
   Genes: fabB [ECW_m2512]

51. 3-hydroxyacyl-CoA dehydrogenase (3-oxooctadecanoyl-CoA), peroxisomal (HACD8), EC 1.1.1.35
   3-Oxooctadecanoyl-CoA + Nicotinamide adenine dinucleotide - reduced + H+ <=> (S)-3-Hydroxyoctadecanoyl-CoA + Nicotinamide adenine dinucleotide  (cytosol)
   Genes: fadB [ECW_m4146] or fadJ [ECW_m2529]

52. 3-hydroxyacyl-CoA dehydrogenase (3-oxooctadecanoyl-CoA) (HACD8i), EC 1.1.1.35
   (S)-3-Hydroxyoctadecanoyl-CoA + Nicotinamide adenine dinucleotide => 3-Oxooctadecanoyl-CoA + Nicotinamide adenine dinucleotide - reduced + H+  (cytosol)
   Genes: tar [ECW_m2062] or fadJ [ECW_m2529]

Genes: fadI, fadA, accA, accD, accB, accC, fadE, acpP, fabH, fadB, fadJ, fabB, fabF, fabD, tar